iEaed (maureencarey/paradigm): Fatty Acid Degradation
Organism: an organism or community that the file does not name
12 reactions.
The model file names no subsystems; reactions are grouped by the subsystem or pathway that their identifiers have in BiGG, VMH, KEGG or MetaCyc, so a group may be only a fragment of its pathway.

reaction | equation | compartment | EC | gene rule | PMID
Fatty acid  CoA ligase  tetradecanoate | ATP + CoA + Tetradecanoate (n-C14:0) => AMP + Diphosphate + Tetradecanoyl-CoA (n-C14:0CoA) | cytoplasm | - | - | -
Fatty acid oxidation | 7 CoA + 7 H2O + Hexadecenoyl-CoA (n-C16:1CoA) + 7 NAD+ + NADPH + 7 O2 => 8 Acetyl-CoA + 7 Hydrogen peroxide + 6 H+ + 7 NADH + NADP+ | cytoplasm | - | - | -
Fatty acid oxidation  octanoyl CoA   peroxisomal | 3 CoA + 3 H2O + 3 NAD+ + 3 O2 + Octanoyl-CoA (n-C8:0CoA) => 4 Acetyl-CoA + 3 Hydrogen peroxide + 3 H+ + 3 NADH | cytoplasm | - | - | -
Fatty acid oxidation | 6 CoA + 6 H2O + 6 NAD+ + NADPH + 6 O2 + Tetradecenoyl-CoA (n-C14:1CoA) => 7 Acetyl-CoA + 6 Hydrogen peroxide + 5 H+ + 6 NADH + NADP+ | cytoplasm | - | - | -
Fatty acid oxidation | 7 CoA + 7 H2O + Hexadecenoyl-CoA (n-C16:1CoA) + 7 NAD+ + 6 O2 => 8 Acetyl-CoA + 6 Hydrogen peroxide + 7 H+ + 7 NADH | cytoplasm | - | - | -
Fatty acid oxidation | 8 CoA + 8 H2O + 8 NAD+ + NADPH + 8 O2 + Octadecenoyl-CoA (n-C18:1CoA) => 9 Acetyl-CoA + 8 Hydrogen peroxide + 7 H+ + 8 NADH + NADP+ | cytoplasm | - | - | -
Fatty acid oxidation | 8 CoA + 8 H2O + 8 NAD+ + 7 O2 + Octadecenoyl-CoA (n-C18:1CoA) => 9 Acetyl-CoA + 7 Hydrogen peroxide + 8 H+ + 8 NADH | cytoplasm | - | - | -
Fatty acid oxidation | 8 CoA + 8 H2O + 8 NAD+ + 2 NADPH + 8 O2 + Octadecynoyl CoA n C182CoA => 9 Acetyl-CoA + 8 Hydrogen peroxide + 6 H+ + 8 NADH + 2 NADP+ | cytoplasm | - | - | -
Fatty acid oxidation | 8 CoA + 8 H2O + 8 NAD+ + NADPH + 7 O2 + Octadecynoyl CoA n C182CoA => 9 Acetyl-CoA + 7 Hydrogen peroxide + 7 H+ + 8 NADH + NADP+ | cytoplasm | - | - | -
Fatty acid oxidation  tetradecansoyl CoA   peroxisomal | 3 CoA + 3 H2O + 3 NAD+ + 3 O2 + Tetracosanoyl CoA n C240CoA => 3 Acetyl-CoA + 3 Hydrogen peroxide + 3 H+ + 3 NADH + Stearoyl-CoA (n-C18:0CoA) | cytoplasm | - | - | -
Fatty acid oxidation | 6 CoA + 6 H2O + 6 NAD+ + 5 O2 + Tetradecenoyl-CoA (n-C14:1CoA) => 7 Acetyl-CoA + 5 Hydrogen peroxide + 6 H+ + 6 NADH | cytoplasm | - | - | -
Fatty acid oxidation | 8 CoA + 8 H2O + 8 NAD+ + 6 O2 + Octadecynoyl CoA n C182CoA => 9 Acetyl-CoA + 6 Hydrogen peroxide + 8 H+ + 8 NADH | cytoplasm | - | - | -